SRR9275142.asm1 (Gibbons-Lab/2021_microbiome_course_data): Pyrimidine metabolism
Organism: an organism or community that the file does not name
5 reactions and 4 genes.
The model file names no subsystems; reactions are grouped by the subsystem or pathway that their identifiers have in BiGG, VMH, KEGG or MetaCyc, so a group may be only a fragment of its pathway.

- N-Carbamoyl-beta-alanine + H2O + 2 H+ => Beta-Alanine + CO2 + Ammonium in the cytosol. Beta-ureidopropionase (EC 3.5.1.6), encoded by k141_4_25. Rhea 11184, 11185; KEGG R00905; MetaNetX MNXR96347.
- CTP + H2O + H+ => Ammonium + UTP in the cytosol. DCTP deaminase (EC 3.5.4.13), encoded by k141_33_14. Rhea 30335, 30336; KEGG R00568; MetaNetX MNXR97202.
- Reduced FMN + UTP => DUTP + FMN C17H19N4O9P + H2O in the cytosol. RNTR4_2, encoded by k141_43_53.
- H+ + IDP + Phosphoenolpyruvate => ITP + Pyruvate in the cytosol. Pyruvate kinase(5) (EC 2.7.1.40), encoded by k141_21_183. KEGG R00724; MetaNetX MNXR103374.
- CTP + Reduced FMN => DCTP + FMN C17H19N4O9P + H2O in the cytosol. RNTR3_2, encoded by k141_43_53.

Genes: k141_4_25, k141_33_14, k141_21_183, k141_43_53